Aromatic Acid Breakdown in Reyranella massiliensis 521
Subsystem of EMBL GEMs Reyranella massiliensis 521, a genome-scale metabolic model of Reyranella massiliensis 521. It holds 3 reactions and 4 genes.
The model file names no subsystems; reactions are grouped by the subsystem or pathway that their identifiers have in BiGG, VMH, KEGG or MetaCyc, so a group may be only a fragment of its pathway.

- H+ [periplasm] + 3 Hydroxyphenylacetic acid [periplasm] → H+ [cytosol] + 3 Hydroxyphenylacetic acid [cytosol]. HPA permease, encoded by WP_020694134.1.
- H+ + NADH + O2 + 3 Hydroxyphenylacetic acid → H2O + NAD+ + 3-4-Dihydroxyphenylacetate in the cytosol. HPA monooxygenase (EC 1.14.14.9), encoded by WP_020695330.1 and WP_020699510.1.
- Phenylacetic acid [extracellular space] ⇌ Phenylacetic acid [periplasm]. Phenylacetic acid transport via outer membrane porin, encoded by WP_020696286.1.